One subsystem of 2807625.3 (emmamglass/PATHGENN), a genome-scale metabolic model of Staphylococcus sp. SM3655: 3 reactions and 2 genes.
The model file names no subsystems; reactions are grouped by the subsystem or pathway that their identifiers have in BiGG, VMH, KEGG or MetaCyc, so a group may be only a fragment of its pathway.
Gene identifiers with a prefix, such as sau:SA0202, appear to be sequence matches in KEGG and can belong to other species.

1. (5-Glutamyl)-peptide:amino-acid 5-glutamyltransferase, EC 2.3.2.2
   L-3-Cyanoalanine + L-Glutamate ⇌ gamma-Glutamyl-beta-cyanoalanine + H2O  (cytosol)
   Genes: sau:SA0202

2. (R)-Prunasin beta-D-glucohydrolase, EC 3.2.1.118
   H2O + (R)-Prunasin ⇌ Mandelonitrile + ALPHA-D-GLUCOSE  (cytosol)
   Genes: mfol:DXT68_14260

3. amygdalin beta-glucosidase, EC 3.2.1.117
   (R)-Prunasin + ALPHA-D-GLUCOSE ⇌ (R)-Amygdalin + H2O  (cytosol)
   Genes: mfol:DXT68_14260

Subsystem: Cyanoamino acid metabolism